Lactobacillus plantarum strain Nizo2830 (Tjmoutinho/Lactobacillus): Streptomycin biosynthesis
Organism: Lactiplantibacillus plantarum
7 reactions and 8 genes.
The model file names no subsystems; reactions are grouped by the subsystem or pathway that their identifiers have in BiGG, VMH, KEGG or MetaCyc, so a group may be only a fragment of its pathway.

1. dTTP:alpha-D-glucose-1-phosphate thymidylyltransferase, EC 2.7.7.24
   Glucose-1-phosphate + TTP <-> PPi + dTDPglucose  (cytosol)
   Genes: 1590_._213_._peg_._1706

2. dTDPglucose 4,6-hydro-lyase, EC 4.2.1.46
   dTDPglucose -> H2O + dTDP-4-oxo-6-deoxy-D-glucose  (cytosol)
   Genes: 1590_._213_._peg_._1708

3. dTDP-4-dehydro-6-deoxy-D-glucose 3,5-epimerase, EC 5.1.3.13
   dTDP-4-oxo-6-deoxy-D-glucose <-> dTDP-4-oxo-L-rhamnose  (cytosol)
   Genes: 1590_._213_._peg_._1707

4. dTDP-6-deoxy-L-mannose:NADP+ 4-oxidoreductase, EC 1.1.1.133
   NADP + dTDP-rhamnose <-> NADPH + H+ + dTDP-4-oxo-L-rhamnose  (cytosol)
   Genes: 1590_._213_._peg_._1709 or 1590_._213_._peg_._1709

5. 1D-myo-Inositol 3-phosphate phosphohydrolase, EC 3.1.3.25
   H2O + Inositol 3-phosphate -> Phosphate + L-Inositol  (cytosol)
   Genes: 1590_._213_._peg_._2779

6. ATP:streptomycin 6-phosphotransferase, EC 2.7.1.72
   ATP + Streptomycin <-> ADP + Streptomycin 6-phosphate  (cytosol)
   Genes: 1590_._213_._peg_._1500 or 1590_._213_._peg_._7

7. ATP:D-glucose 6-phosphotransferase, EC 2.7.1.1, 2.7.1.2
   ATP + D-Glucose <-> ADP + H+ + D-glucose-6-phosphate  (cytosol)
   Genes: 1590_._213_._peg_._210

Genes: 1590_._213_._peg_._1707, 1590_._213_._peg_._1708, 1590_._213_._peg_._1706, 1590_._213_._peg_._2779, 1590_._213_._peg_._1500, 1590_._213_._peg_._7, 1590_._213_._peg_._210, 1590_._213_._peg_._1709